Cardiolipin Biosynthesis CL(i-12:0/a-15:0/21:0/21:0) (SMP0544233)

Organism: Bos taurus
Category: Metabolite Pathway / Metabolic
Propagated by homology from SMP0362472

Reactions among these elements
1. Dihydroxyacetone phosphate + NADH => Glycerol 3-phosphate + NAD; enzyme: Glycerol-3-phosphate dehydrogenase [NAD(+)], cytoplasmic (GPD1)
2. Isododecanoyl-CoA + Glycerol 3-phosphate => Coenzyme A + LysoPA(i-12:0/0:0); enzyme: Glycerol-3-phosphate acyltransferase
3. LysoPA(i-12:0/0:0) + Anteisopentadecanoyl-CoA => PA(i-12:0/a-15:0) + Coenzyme A; enzyme: 1-Acyl-sn-glycerol-3-phosphate acyltransferase epsilon
4. Cytidine triphosphate + PA(i-12:0/a-15:0) => Pyrophosphate + CDP-DG(i-12:0/a-15:0); enzyme: Phosphatidate cytidylyltransferase 2
5. CDP-DG(i-12:0/a-15:0) + Glycerol 3-phosphate => PGP(i-12:0/a-15:0) + Cytidine monophosphate; enzyme: CDP-diacylglycerol--glycerol-3-phosphate 3-phosphatidyltransferase, mitochondrial

Proteins
Glycerol-3-phosphate dehydrogenase [NAD(+)], cytoplasmic (GPD1, Q5EA88); Glycerol-3-phosphate dehydrogenase [NAD(+)], cytoplasmic (GPD1, Q2HJE6); Phosphatidate cytidylyltransferase 2 (CDS2, A0JNC1); CDP-diacylglycerol--glycerol-3-phosphate 3-phosphatidyltransferase, mitochondrial (PGS1, Q2KJ28); Glycerol-3-phosphate acyltransferase; 1-Acyl-sn-glycerol-3-phosphate acyltransferase epsilon; Phosphatidylglycerophosphatase and protein-tyrosine phosphatase 1; Cardiolipin synthase

Genes in the diagram
GPAM, AGPAT4, PTPMT1, CRLS1

Metabolites
Anteisopentadecanoyl-CoA; CDP-DG(i-12:0/a-15:0); Coenzyme A; Cytidine monophosphate; Cytidine triphosphate; Dihydroxyacetone phosphate; Glycerol 3-phosphate; Hydrogen Ion; Isododecanoyl-CoA; LysoPA(i-12:0/0:0); NAD; NADH; PA(i-12:0/a-15:0); PG(16:0/16:0); PGP(i-12:0/a-15:0); Phosphate; Pyrophosphate; Water

Summary
Cardiolipin (CL) is an important component of the inner mitochondrial membrane where it constitutes about 20% of the total lipid composition. It is essential for the optimal function of numerous enzymes that are involved in mitochondrial energy metabolism (Wikipedia). Cardiolipin biosynthesis occurs mainly in the mitochondria, but there also exists an alternative synthesis route for CDP-diacylglycerol that takes place in the endoplasmic reticulum. This second route may supplement this pathway. All membrane-localized enzymes are coloured dark green in the image. First, dihydroxyacetone phosphate (or glycerone phosphate) from glycolysis is used by the cytosolic enzyme glycerol-3-phosphate dehydrogenase [NAD(+)] to synthesize sn-glycerol 3-phosphate. Second, the mitochondrial outer membrane enzyme glycerol-3-phosphate acyltransferase esterifies an acyl-group to the sn-1 position of sn-glycerol 3-phosphate to form 1-acyl-sn-glycerol 3-phosphate (lysophosphatidic acid or LPA). Third, the enzyme 1-acyl-sn-glycerol-3-phosphate acyltransferase converts LPA into phosphatidic acid (PA or 1,2-diacyl-sn-glycerol 3-phosphate) by esterifying an acyl-group to the sn-2 position of the glycerol backbone. PA is then transferred to the inner mitochondrial membrane to continue cardiolipin synthesis. Fourth, magnesium-dependent phosphatidate cytidylyltransferase catalyzes the conversion of PA into CDP-diacylglycerol. Fifth, CDP-diacylglycerol--glycerol-3-phosphate 3-phosphatidyltransferase synthesizes phosphatidylglycerophosphate (PGP). Sixth, phosphatidylglycerophosphatase and protein-tyrosine phosphatase dephosphorylates PGP to form phosphatidylglycerol (PG). Last, cardiolipin synthase catalyzes the synthesis of cardiolipin by transferring a phosphatidyl group from a second CDP-diacylglycerol to PG. It requires a divalent metal cation cofactor.

References
PMID 16305752, PMID 16276094, PMID 19393038